C5-Branched dibasic acid metabolism in Citrobacter freundii
Subsystem of 546.470 (emmamglass/ProbioticsAndWomensHealth), a genome-scale metabolic model of Citrobacter freundii. It holds 3 reactions and 7 genes.
The model file names no subsystems; reactions are grouped by the subsystem or pathway that their identifiers have in BiGG, VMH, KEGG or MetaCyc, so a group may be only a fragment of its pathway.
Identifiers like mtt:Ftrac_1148 are KEGG genes, often of other species, which seem to stand in for this genome's matching genes.

- Itaconate + ATP + CoA <=> Itaconyl-CoA + ADP + Phosphate in the cytosol. Itaconate--CoA ligase (ADP-forming) (EC 6.2.1.5), encoded by mtt:Ftrac_1148 or cbra:A6J81_09445 or cfd:CFNIH1_13715 or cma:Cmaq_1221.
- L-threo-3-Methylaspartate <=> L-Glutamate in the cytosol. L-threo-3-Methylaspartate carboxy-aminomethylmutase (EC 5.4.99.1), encoded by cbra:A6J81_09335 or cbra:A6J81_09345.
- L-threo-3-Methylaspartate => Mesaconate + NH3 in the cytosol. L-threo-3-Methylaspartate ammonia-lyase (EC 4.3.1.2), encoded by cyo:CD187_16565.

Genes: mtt:Ftrac_1148, cbra:A6J81_09445, cfd:CFNIH1_13715, cma:Cmaq_1221, cbra:A6J81_09335, cbra:A6J81_09345, cyo:CD187_16565